Path2Models BMID000000142705: Taurine and hypotaurine metabolism
Organism: Bifidobacterium longum subsp. longum F8
4 reactions and 6 genes.
The model assigns no subsystems; reactions are grouped by the KEGG pathway of their KEGG reaction, so a group may be only a fragment of its pathway. Arrows are two-way because the pipeline did not curate directions.

- acetyl phosphate(2-) + ADP ⇌ acetate + ATP in the intracellular. ATP:acetate phosphotransferase (EC 2.7.2.1, 2.7.2.15), encoded by BIL_11990. KEGG R00315.
- H2O + L-alanine zwitterion + NAD(+) ⇌ H(+) + NADH(2-) + NH4(+) + pyruvate in the intracellular. L-Alanine:NAD+ oxidoreductase (deaminating) (EC 1.4.1.1), encoded by BIL_09320. KEGG R00396.
- H2O + NAD(+) + L-glutamate ⇌ H(+) + NADH(2-) + NH4(+) + 2-oxoglutarate in the intracellular. L-glutamate:NAD+ oxidoreductase (deaminating) (EC 1.4.1.2, 1.4.1.3, 1.4.1.4), encoded by BIL_19450 or BIL_10060 or BIL_10500. KEGG R00243.
- 2-oxoglutarate + taurine ⇌ sulfoacetaldehyde + L-glutamate in the intracellular. taurine:2-oxoglutarate aminotransferase (EC 2.6.1.55), encoded by BIL_19350. KEGG R01684.

Genes: BIL_11990, BIL_19350, BIL_19450, BIL_10060, BIL_10500, BIL_09320